Pathway: Metabolic pathways - Blautia pseudococcoides (part 5 of 6)
KEGG pathway byl01100
Organism: Blautia pseudococcoides (Prokaryotes > Bacteria > Clostridia > Blautia)
Projected from a reference pathway through KEGG orthologs, so not all of it need apply to this organism.

Further reactions:
  Deoxyguanosine <=> Guanine. Deoxyguanosine + Orthophosphate <=> Guanine + 2-Deoxy-D-ribose 1-phosphate (R01969, EC 2.4.2.1). Catalysed by purine-nucleoside phosphorylase: A4V09_00425.
  GTP <=> dGTP. GTP + Formate <=> dGTP + CO2 + H2O (R11633, EC 1.1.98.6). Catalysed by ribonucleoside-triphosphate reductase (formate): A4V09_13485, A4V09_23495.
  Dihydrofolate <=> Folate. Dihydrofolate + NAD+ <=> Folate + NADH + H+ (R02235, EC 1.5.1.3). Catalysed by dihydrofolate reductase: A4V09_14790.
  Folate <=> Tetrahydrofolate. Tetrahydrofolate + 2 NAD+ <=> Folate + 2 NADH + 2 H+ (R00937, EC 1.5.1.3). Catalysed by dihydrofolate reductase: A4V09_14790.
  Tetrahydrofolate <=> Folinic acid. Folinic acid + L-Glutamate <=> Tetrahydrofolate + N-Formyl-L-glutamate (R03189, EC 2.1.2.5). Catalysed by glutamate formiminotransferase / 5-formyltetrahydrofolate cyclo-ligase: A4V09_10310.
  Folinic acid <=> 5,10-Methenyltetrahydrofolate. ATP + Folinic acid + H+ <=> ADP + Orthophosphate + 5,10-Methenyltetrahydrofolate (R02301, EC 6.3.3.2). Catalysed by glutamate formiminotransferase / 5-formyltetrahydrofolate cyclo-ligase: A4V09_10310.
  Tetrahydrofolate <=> 10-Formyltetrahydrofolate. L-Methionyl-tRNA + 10-Formyltetrahydrofolate <=> Tetrahydrofolate + N-Formylmethionyl-tRNA (R03940, EC 2.1.2.9). Catalysed by methionyl-tRNA formyltransferase: A4V09_02600.
  Tetrahydrofolate <=> 5,10-Methenyltetrahydrofolate. 5'-Phosphoribosylglycinamide + 5,10-Methenyltetrahydrofolate + H2O <=> 5'-Phosphoribosyl-N-formylglycinamide + Tetrahydrofolate (R04326, EC 2.1.2.2). Catalysed by phosphoribosylglycinamide formyltransferase 1: A4V09_10955.
  Folate <=> Tetrahydrofolate. Tetrahydrofolate + 2 NADP+ <=> Folate + 2 NADPH + 2 H+ (R00940, EC 1.5.1.3). Catalysed by dihydrofolate reductase: A4V09_14790.
  Dihydrofolate <=> Folate. Dihydrofolate + NADP+ <=> Folate + NADPH + H+ (R02236, EC 1.5.1.3). Catalysed by dihydrofolate reductase: A4V09_14790.
  L-Methionine <=> Methanethiol. O-Acetyl-L-homoserine + Methanethiol <=> L-Methionine + Acetate (R00651, EC 2.5.1.49). Catalysed by O-acetylhomoserine (thiol)-lyase: A4V09_11435, A4V09_19755.
  Thiosulfate <=> Sulfite. Thiosulfate + Cyanide ion <=> Sulfite + Thiocyanate (R01931, EC 2.8.1.1). Catalysed by thiosulfate sulfurtransferase: A4V09_00245.
  P1,P4-Bis(5'-adenosyl)tetraphosphate <=> ADP. P1,P4-Bis(5'-adenosyl)tetraphosphate + H2O <=> 2 ADP (R00125, EC 3.6.1.41). Catalysed by bis(5'-nucleosyl)-tetraphosphatase (symmetrical): A4V09_06495.
  Adenosine <=> Adenine. Adenosine + Orthophosphate <=> Adenine + alpha-D-Ribose 1-phosphate (R01561, EC 2.4.2.1). Catalysed by purine-nucleoside phosphorylase: A4V09_00425; purine-nucleoside/S-methyl-5'-thioadenosine phosphorylase / adenosine deaminase: A4V09_05365.
  AMP <=> Adenine. AMP + Diphosphate <=> Adenine + 5-Phospho-alpha-D-ribose 1-diphosphate (R00190, EC 2.4.2.7). Catalysed by adenine phosphoribosyltransferase: A4V09_09835.
  dATP <=> dADP. dATP + Pyruvate <=> dADP + Phosphoenolpyruvate (R01138, EC 2.7.1.40). Catalysed by pyruvate kinase: A4V09_12325.
  dADP <=> dAMP. ATP + dAMP <=> ADP + dADP (R01547, EC 2.7.4.3). Catalysed by adenylate kinase: A4V09_15490.
  dAMP <=> Deoxyadenosine. dAMP + H2O <=> Deoxyadenosine + Orthophosphate (R02088, EC 3.1.3.5). Catalysed by 5'-nucleotidase / UDP-sugar diphosphatase: A4V09_22510.
  Deoxyadenosine <=> Deoxyinosine. Deoxyadenosine + H2O <=> Deoxyinosine + Ammonia (R02556, EC 3.5.4.4). Catalysed by adenosine deaminase: A4V09_10070.
  Deoxyadenosine <=> Adenine. Deoxyadenosine + Orthophosphate <=> Adenine + 2-Deoxy-D-ribose 1-phosphate (R02557, EC 2.4.2.1). Catalysed by purine-nucleoside phosphorylase: A4V09_00425.
  ATP <=> dATP. ATP + Formate <=> dATP + CO2 + H2O (R11634, EC 1.1.98.6). Catalysed by ribonucleoside-triphosphate reductase (formate): A4V09_13485, A4V09_23495.
  Cob(I)yrinate a,c diamide <=> Adenosyl cobyrinate a,c diamide. Cob(I)yrinate a,c diamide + ATP <=> Adenosyl cobyrinate a,c diamide + Triphosphate (R05220, EC 2.5.1.17). Catalysed by cob(I)alamin adenosyltransferase: A4V09_22710.
  1-(5'-Phosphoribosyl)-5-amino-4-imidazolecarboxamide <=> 5-Amino-4-imidazolecarboxyamide. 1-(5'-Phosphoribosyl)-5-amino-4-imidazolecarboxamide + Diphosphate <=> 5-Amino-4-imidazolecarboxyamide + 5-Phospho-alpha-D-ribose 1-diphosphate (R04378, EC 2.4.2.7). Catalysed by adenine phosphoribosyltransferase: A4V09_09835.
  Hypoxanthine <=> Adenine. Adenine + H2O <=> Hypoxanthine + Ammonia (R01244, EC 3.5.4.2). Catalysed by adenine deaminase: A4V09_00215, A4V09_12085.
  Hypoxanthine <=> Deoxyinosine. Deoxyinosine + Orthophosphate <=> Hypoxanthine + 2-Deoxy-D-ribose 1-phosphate (R02748, EC 2.4.2.1). Catalysed by purine-nucleoside phosphorylase: A4V09_00425.
  IMP <=> Hypoxanthine. IMP + Diphosphate <=> Hypoxanthine + 5-Phospho-alpha-D-ribose 1-diphosphate (R01132, EC 2.4.2.8). Catalysed by hypoxanthine phosphoribosyltransferase: A4V09_13305.
  Dimethylallyl diphosphate <=> tRNA containing 6-isopentenyladenosine. Dimethylallyl diphosphate + tRNA adenine <=> Diphosphate + tRNA containing 6-isopentenyladenosine (R01122, EC 2.5.1.75). Catalysed by tRNA dimethylallyltransferase: A4V09_06940.
  3-Methyl-2-oxobutanoic acid <=> L-Valine. L-Valine + Pyruvate <=> 3-Methyl-2-oxobutanoic acid + L-Alanine (R01215, EC 2.6.1.66). Catalysed by alanine-synthesizing transaminase: A4V09_02850.
  2-Oxobutanoate <=> Propanoyl-CoA. 2 Oxidized ferredoxin + 2-Oxobutanoate + CoA <=> 2 Reduced ferredoxin + Propanoyl-CoA + CO2 + 2 H+ (R01199, EC 1.2.7.1). Catalysed by pyruvate ferredoxin oxidoreductase alpha subunit: A4V09_11175, A4V09_15250; pyruvate ferredoxin oxidoreductase beta subunit: A4V09_11170; pyruvate ferredoxin oxidoreductase delta subunit: A4V09_11180; pyruvate ferredoxin oxidoreductase gamma subunit: A4V09_11185, A4V09_15255.
  2-Oxobutanoate <=> Propanoyl-CoA. 2-Oxobutanoate + CoA <=> Propanoyl-CoA + Formate (R06987, EC 2.3.1.54). Catalysed by formate C-acetyltransferase: A4V09_09055, A4V09_09095.
  D-Fructose <=> D-Fructose 6-phosphate. ATP + D-Fructose <=> ADP + D-Fructose 6-phosphate (R00760, EC 2.7.1.4). Catalysed by fructokinase: A4V09_23065.
  D-Fructose 1-phosphate <=> Glycerone phosphate. D-Fructose 1-phosphate <=> Glycerone phosphate + D-Glyceraldehyde (R02568, EC 4.1.2.13). Catalysed by fructose-bisphosphate aldolase, class I: A4V09_09260; fructose-bisphosphate aldolase, class II: A4V09_10125, A4V09_14610, A4V09_23415.
  D-Fructose 1-phosphate <=> D-Fructose 1,6-bisphosphate. ATP + D-Fructose 1-phosphate <=> ADP + D-Fructose 1,6-bisphosphate (R13203, EC 2.7.1.56). Catalysed by 1-phosphofructokinase: A4V09_21165.
  D-Fructose <=> D-Fructose 1-phosphate. Protein N(pi)-phospho-L-histidine + D-Fructose <=> Protein histidine + D-Fructose 1-phosphate (R03232, EC 2.7.1.202). Catalysed by fructose PTS system EIIBC or EIIC component: A4V09_21170.
  alpha-D-Glucose <=> beta-D-Glucose (R01602, EC 5.1.3.3). Catalysed by aldose 1-epimerase: A4V09_08400, A4V09_17480.
  beta-D-Glucose <=> beta-D-Glucose 6-phosphate. ATP + beta-D-Glucose <=> ADP + beta-D-Glucose 6-phosphate (R01600, EC 2.7.1.2). Catalysed by glucokinase: A4V09_00915, A4V09_03095, A4V09_23130.
  alpha-D-Glucose <=> Dextrin. Dextrin + H2O <=> D-Glucose + Dextrin (R01791, EC 3.2.1.10). Catalysed by oligo-1,6-glucosidase: A4V09_02090, A4V09_16800, A4V09_19550.
  CTP <=> CMP. CTP + H2O <=> CMP + Diphosphate (R00515, EC 3.6.1.-). Catalysed by nucleoside triphosphate pyrophosphatase: A4V09_09985.
  CMP <=> Cytidine. CMP + H2O <=> Cytidine + Orthophosphate (R00511, EC 3.1.3.5). Catalysed by 5'-nucleotidase / UDP-sugar diphosphatase: A4V09_22510.
  Cytidine <=> Uridine. Cytidine + H2O <=> Uridine + Ammonia (R01878, EC 3.5.4.5). Catalysed by cytidine deaminase: A4V09_10080.
  CMP <=> Cytidine. ATP + Cytidine <=> ADP + CMP (R00513, EC 2.7.1.48). Catalysed by uridine kinase: A4V09_04850.
  CMP <=> Cytidine. UTP + Cytidine <=> UDP + CMP (R00516). Catalysed by uridine kinase: A4V09_04850.
  CMP <=> Cytidine. GTP + Cytidine <=> GDP + CMP (R00517, EC 2.7.1.48). Catalysed by uridine kinase: A4V09_04850.
  CMP <=> Cytidine. dATP + Cytidine <=> dADP + CMP (R01548). Catalysed by uridine kinase: A4V09_04850.
  CMP <=> Cytidine. dGTP + Cytidine <=> dGDP + CMP (R02091). Catalysed by uridine kinase: A4V09_04850.
  CMP <=> Cytidine. dCTP + Cytidine <=> dCDP + CMP (R02371). Catalysed by uridine kinase: A4V09_04850.
  CMP <=> Cytidine. dUTP + Cytidine <=> dUDP + CMP (R02372). Catalysed by uridine kinase: A4V09_04850.
  CDP <=> CMP. ATP + CMP <=> ADP + CDP (R00512, EC 2.7.4.25). Catalysed by CMP/dCMP kinase: A4V09_05905, A4V09_06825.
  dUMP <=> dCMP. dCMP + H2O <=> dUMP + Ammonia (R01663, EC 3.5.4.12). Catalysed by dCMP deaminase: A4V09_13365.
  dUTP <=> UTP. UTP + Formate <=> dUTP + CO2 + H2O (R11635, EC 1.1.98.6). Catalysed by ribonucleoside-triphosphate reductase (formate): A4V09_13485, A4V09_23495.
  CTP <=> dCTP. CTP + Formate <=> dCTP + CO2 + H2O (R11636, EC 1.1.98.6). Catalysed by ribonucleoside-triphosphate reductase (formate): A4V09_13485, A4V09_23495.
  L-Lysine <=> (3S)-3,6-Diaminohexanoate (R00461, EC 5.4.3.2). Catalysed by lysine 2,3-aminomutase: A4V09_17530.
  Glutaconyl-1-CoA <=> Crotonoyl-CoA. Glutaconyl-1-CoA <=> Crotonoyl-CoA + CO2 (R03028, EC 1.3.8.6, 7.2.4.5). Catalysed by carboxybiotin decarboxylase: A4V09_05885.
  L-Serine <=> Dehydroalanine. L-Serine <=> Dehydroalanine + H2O (R00590, EC 4.3.1.17). Catalysed by L-serine dehydratase: A4V09_04110, A4V09_04115.
  L-Serine <=> 5,10-Methylenetetrahydromethanopterin. L-Serine + 5,6,7,8-Tetrahydromethanopterin <=> 5,10-Methylenetetrahydromethanopterin + Glycine + H2O (R09099, EC 2.1.2.1). Catalysed by glycine hydroxymethyltransferase: A4V09_16325.
  D-Glycerate <=> 2-Hydroxy-3-oxopropanoate. D-Glycerate + NAD+ <=> 2-Hydroxy-3-oxopropanoate + NADH + H+ (R01745, EC 1.1.1.60). Catalysed by 2-hydroxy-3-oxopropionate reductase: A4V09_12040.
  D-Glycerate <=> 2-Hydroxy-3-oxopropanoate. D-Glycerate + NADP+ <=> 2-Hydroxy-3-oxopropanoate + NADPH + H+ (R01747, EC 1.1.1.60). Catalysed by 2-hydroxy-3-oxopropionate reductase: A4V09_12040.
  Chitobiose <=> N-Acetyl-D-glucosamine. Chitobiose + H2O <=> 2 N-Acetyl-D-glucosamine (R00022, EC 3.2.1.52). Catalysed by beta-N-acetylhexosaminidase: A4V09_17840; hexosaminidase: A4V09_03560.
  Chitobiose <=> N-Acetyl-alpha-D-glucosamine 1-phosphate. Chitobiose + Orthophosphate <=> N-Acetyl-D-glucosamine + N-Acetyl-alpha-D-glucosamine 1-phosphate (R09942, EC 2.4.1.280). Catalysed by N,N'-diacetylchitobiose phosphorylase: A4V09_11935, A4V09_20365.
  Hydroxyproline <=> L-1-Pyrroline-3-hydroxy-5-carboxylate. Hydroxyproline + NAD+ <=> L-1-Pyrroline-3-hydroxy-5-carboxylate + NADH + H+ (R03291, EC 1.5.1.2). Catalysed by pyrroline-5-carboxylate reductase: A4V09_11110.
  Hydroxyproline <=> L-1-Pyrroline-3-hydroxy-5-carboxylate. Hydroxyproline + NADP+ <=> L-1-Pyrroline-3-hydroxy-5-carboxylate + NADPH + H+ (R03293, EC 1.5.1.2). Catalysed by pyrroline-5-carboxylate reductase: A4V09_11110.
  Hydroxyproline <=> (S)-1-Pyrroline-5-carboxylate. Hydroxyproline <=> (S)-1-Pyrroline-5-carboxylate + H2O (R11819, EC 4.2.1.172). Catalysed by trans-4-hydroxy-L-proline dehydratase: A4V09_06310.
  alpha-D-Ribose 1-phosphate <=> D-Ribose 5-phosphate (R01057, EC 5.4.2.2, 5.4.2.7). Catalysed by phosphoglucomutase: A4V09_07535, A4V09_13345; phosphopentomutase: A4V09_10075.
  UMP <=> UTP. UTP + H2O <=> UMP + Diphosphate (R00662, EC 3.6.1.-). Catalysed by nucleoside triphosphate pyrophosphatase: A4V09_09985.
  UMP <=> Uridine. UMP + H2O <=> Uridine + Orthophosphate (R00963, EC 3.1.3.5). Catalysed by 5'-nucleotidase / UDP-sugar diphosphatase: A4V09_22510.
  UMP <=> Uracil. UMP + Diphosphate <=> Uracil + 5-Phospho-alpha-D-ribose 1-diphosphate (R00966, EC 2.4.2.9). Catalysed by uracil phosphoribosyltransferase: A4V09_13370.
  UMP <=> Uridine. UTP + Uridine <=> UDP + UMP (R00967). Catalysed by uridine kinase: A4V09_04850.
  UMP <=> Uridine. GTP + Uridine <=> GDP + UMP (R00968, EC 2.7.1.48). Catalysed by uridine kinase: A4V09_04850.
  UMP <=> Uridine. ITP + Uridine <=> IDP + UMP (R00970). Catalysed by uridine kinase: A4V09_04850.
  UMP <=> Uridine. dGTP + Uridine <=> dGDP + UMP (R01880). Catalysed by uridine kinase: A4V09_04850.
  UMP <=> Uridine. dTTP + Uridine <=> dTDP + UMP (R02097). Catalysed by uridine kinase: A4V09_04850.
  UMP <=> Uridine. dCTP + Uridine <=> dCDP + UMP (R02327). Catalysed by uridine kinase: A4V09_04850.
  UMP <=> Uridine. dUTP + Uridine <=> dUDP + UMP (R02332). Catalysed by uridine kinase: A4V09_04850.
  Thiamin diphosphate <=> Thiamin monophosphate. Thiamin diphosphate + H2O <=> Thiamin monophosphate + Orthophosphate (R00615, EC 3.6.1.-). Catalysed by ribosome biogenesis GTPase / thiamine phosphate phosphatase: A4V09_02625.
  Thiamin diphosphate <=> Thiamin triphosphate. Thiamin diphosphate + ADP <=> Thiamin triphosphate + AMP (R11319, EC 2.7.4.3). Catalysed by adenylate kinase: A4V09_15490.
  Inositol 1-phosphate <=> myo-Inositol. Inositol 1-phosphate + H2O <=> myo-Inositol + Orthophosphate (R01185, EC 3.1.3.25). Catalysed by myo-inositol-1(or 4)-monophosphatase: A4V09_18635, A4V09_18865.
  myo-Inositol <=> 2,4,6/3,5-Pentahydroxycyclohexanone. myo-Inositol + NAD+ <=> 2,4,6/3,5-Pentahydroxycyclohexanone + NADH + H+ (R01183, EC 1.1.1.18). Catalysed by myo-inositol 2-dehydrogenase / D-chiro-inositol 1-dehydrogenase: A4V09_01405, A4V09_13810, A4V09_23355, A4V09_23395.
  2,4,6/3,5-Pentahydroxycyclohexanone <=> 3D-3,5/4-Trihydroxycyclohexane-1,2-dione. 2,4,6/3,5-Pentahydroxycyclohexanone <=> 3D-3,5/4-Trihydroxycyclohexane-1,2-dione + H2O (R02782, EC 4.2.1.44). Catalysed by inosose dehydratase: A4V09_01420, A4V09_15300, A4V09_23400.
  3D-3,5/4-Trihydroxycyclohexane-1,2-dione <=> 5-Deoxy-D-glucuronate. 3D-3,5/4-Trihydroxycyclohexane-1,2-dione + H2O <=> 5-Deoxy-D-glucuronate (R08603, EC 3.7.1.22). Catalysed by 3D-(3,5/4)-trihydroxycyclohexane-1,2-dione acylhydrolase (decyclizing): A4V09_23325.
  5-Deoxy-D-glucuronate <=> 2-Deoxy-5-keto-D-gluconic acid (R08503, EC 5.3.1.30). Catalysed by 5-deoxy-glucuronate isomerase: A4V09_23330.
  meso-2,6-Diaminoheptanedioate <=> UDP-N-acetylmuramoyl-L-alanyl-gamma-D-glutamyl-meso-2,6-diaminopimelate. ATP + UDP-N-acetylmuramoyl-L-alanyl-D-glutamate + meso-2,6-Diaminoheptanedioate <=> ADP + Orthophosphate + UDP-N-acetylmuramoyl-L-alanyl-gamma-D-glutamyl-meso-2,6-diaminopimelate (R02788, EC 6.3.2.13). Catalysed by UDP-N-acetylmuramoyl-L-alanyl-D-glutamate--2,6-diaminopimelate ligase: A4V09_02585.
  UDP-N-acetylmuramoyl-L-alanyl-gamma-D-glutamyl-meso-2,6-diaminopimelate <=> UDP-N-acetylmuramoyl-L-alanyl-D-glutamyl-6-carboxy-L-lysyl-D-alanyl-D-alanine. ATP + UDP-N-acetylmuramoyl-L-alanyl-gamma-D-glutamyl-meso-2,6-diaminopimelate + D-Alanyl-D-alanine <=> ADP + Orthophosphate + UDP-N-acetylmuramoyl-L-alanyl-D-glutamyl-6-carboxy-L-lysyl-D-alanyl-D-alanine (R04617, EC 6.3.2.10). Catalysed by UDP-N-acetylmuramoyl-tripeptide--D-alanyl-D-alanine ligase: A4V09_17335.
  UDP-N-acetylmuramoyl-L-alanyl-D-glutamyl-6-carboxy-L-lysyl-D-alanyl-D-alanine <=> Undecaprenyl-diphospho-N-acetylmuramoyl-L-alanyl-D-glutamyl-meso-2,6-diaminopimeloyl-D-alanyl-D-alanine. UDP-N-acetylmuramoyl-L-alanyl-D-glutamyl-6-carboxy-L-lysyl-D-alanyl-D-alanine + di-trans,poly-cis-Undecaprenyl phosphate <=> UMP + Undecaprenyl-diphospho-N-acetylmuramoyl-L-alanyl-D-glutamyl-meso-2,6-diaminopimeloyl-D-alanyl-D-alanine (R05630, EC 2.7.8.13). Catalysed by phospho-N-acetylmuramoyl-pentapeptide-transferase: A4V09_02675, A4V09_10850.
  Undecaprenyl-diphospho-N-acetylmuramoyl-L-alanyl-D-glutamyl-meso-2,6-diaminopimeloyl-D-alanyl-D-alanine <=> Undecaprenyl-diphospho-N-acetylmuramoyl-(N-acetylglucosamine)-L-alanyl-D-glutamyl-meso-2,6-diaminopimeloyl-D-alanyl-D-alanine. Undecaprenyl-diphospho-N-acetylmuramoyl-L-alanyl-D-glutamyl-meso-2,6-diaminopimeloyl-D-alanyl-D-alanine + UDP-N-acetyl-alpha-D-glucosamine <=> Undecaprenyl-diphospho-N-acetylmuramoyl-(N-acetylglucosamine)-L-alanyl-D-glutamyl-meso-2,6-diaminopimeloyl-D-alanyl-D-alanine + UDP (R05032, EC 2.4.1.227). Catalysed by UDP-N-acetylglucosamine--N-acetylmuramyl-(pentapeptide) pyrophosphoryl-undecaprenol N-acetylglucosamine transferase: A4V09_21585.
  Sucrose <=> D-Glucose + D-Fructose. Sucrose + H2O <=> D-Fructose + D-Glucose (R00801, EC 3.2.1.10, 3.2.1.20, 3.2.1.26). Catalysed by oligo-1,6-glucosidase: A4V09_02090, A4V09_16800, A4V09_19550; alpha-glucosidase: A4V09_13295, A4V09_16015; beta-fructofuranosidase: A4V09_02005, A4V09_03190, A4V09_22405.
  Sucrose <=> D-Fructose. Sucrose + Amylose <=> D-Fructose + Amylose (R01823, EC 2.4.1.4). Catalysed by amylosucrase: A4V09_19650.
  alpha,alpha-Trehalose <=> D-Glucose. alpha,alpha-Trehalose + Orthophosphate <=> D-Glucose + beta-D-Glucose 1-phosphate (R02727, EC 2.4.1.64). Catalysed by alpha,alpha-trehalose phosphorylase: A4V09_19635.
  Cellobiose <=> D-Glucose. Cellobiose + H2O <=> 2 D-Glucose (R00306, EC 3.2.1.21). Catalysed by beta-glucosidase: A4V09_02100, A4V09_09430, A4V09_16050, A4V09_16115, A4V09_21990, A4V09_22630; beta-glucosidase: A4V09_17960.
  Cellodextrin <=> Cellobiose. Cellodextrin + (n-2) H2O <=> (n-2) D-Glucose + Cellobiose (R02887, EC 3.2.1.21). Catalysed by beta-glucosidase: A4V09_02100, A4V09_09430, A4V09_16050, A4V09_16115, A4V09_21990, A4V09_22630; beta-glucosidase: A4V09_17960.
  1,3-beta-D-Glucan <=> D-Glucose. 1,3-beta-D-Glucan + H2O <=> D-Glucose + 1,3-beta-D-Glucan (R00308, EC 3.2.1.58). Catalysed by glucan 1,3-beta-glucosidase: A4V09_06660.
  beta-D-Glucoside <=> D-Glucose. beta-D-Glucoside + H2O <=> D-Glucose + ROH (R03527, EC 3.2.1.21). Catalysed by beta-glucosidase: A4V09_02100, A4V09_09430, A4V09_16050, A4V09_16115, A4V09_21990, A4V09_22630; beta-glucosidase: A4V09_17960.
  D-Glucuronolactone <=> D-Glucarate. D-Glucuronolactone + NAD+ + 2 H2O <=> D-Glucarate + NADH + H+ (R02957, EC 1.2.1.3). Catalysed by aldehyde dehydrogenase (NAD+): A4V09_09965.
  L-Gulonate <=> D-Fructuronate. L-Gulonate + NAD+ <=> D-Fructuronate + NADH + H+ (R10848, EC 1.1.1.380). Catalysed by L-gulonate 5-dehydrogenase: A4V09_03455.
  L-Xylulose <=> L-Xylulose 1-phosphate. ATP + L-Xylulose <=> ADP + L-Xylulose 1-phosphate (R01902, EC 2.7.1.5). Catalysed by rhamnulokinase: A4V09_13745, A4V09_15320.
  L-Xylulose 1-phosphate <=> Glycolaldehyde. L-Xylulose 1-phosphate <=> Glycerone phosphate + Glycolaldehyde (R01785, EC 4.1.2.19). Catalysed by rhamnulose-1-phosphate aldolase: A4V09_15310.
  L-Arabinose <=> L-Ribulose (R01761, EC 5.3.1.4). Catalysed by L-arabinose isomerase: A4V09_15665.
  Indole-3-acetaldehyde <=> Indole-3-acetate. Indole-3-acetaldehyde + NAD+ + H2O <=> Indole-3-acetate + NADH + H+ (R02678, EC 1.2.1.3). Catalysed by aldehyde dehydrogenase (NAD+): A4V09_09965.
  (Indol-3-yl)acetamide <=> Indole-3-acetate. (Indol-3-yl)acetamide + H2O <=> Indole-3-acetate + Ammonia (R03096, EC 3.5.1.4). Catalysed by amidase: A4V09_07510, A4V09_20970.
  Formylanthranilate <=> Anthranilate. Formylanthranilate + H2O <=> Formate + Anthranilate (R00988, EC 3.5.1.9). Catalysed by arylformamidase: A4V09_04640.
  Nicotinate D-ribonucleotide <=> Nicotinate. Nicotinate D-ribonucleotide + Diphosphate + ADP + Orthophosphate <=> Nicotinate + 5-Phospho-alpha-D-ribose 1-diphosphate + ATP + H2O + H+ (R01724, EC 6.3.4.21). Catalysed by nicotinate phosphoribosyltransferase: A4V09_19255.
  Nicotinate D-ribonucleotide <=> Deamino-NAD+. Deamino-NAD+ + H2O <=> AMP + Nicotinate D-ribonucleotide (R03004, EC 3.6.1.22). Catalysed by NAD+ diphosphatase: A4V09_09925.
  Nicotinate D-ribonucleotide <=> Nicotinate D-ribonucleoside. Nicotinate D-ribonucleotide + H2O <=> Nicotinate D-ribonucleoside + Orthophosphate (R03346, EC 3.1.3.5). Catalysed by 5'-nucleotidase / UDP-sugar diphosphatase: A4V09_22510.
  Nicotinate D-ribonucleoside <=> Nicotinate. Nicotinate D-ribonucleoside + Orthophosphate <=> Nicotinate + alpha-D-Ribose 1-phosphate + H+ (R02295, EC 2.4.2.1). Catalysed by purine-nucleoside phosphorylase: A4V09_00425.
  NAD+ <=> NADP+. ATP + NAD+ <=> ADP + NADP+ (R00104, EC 2.7.1.23). Catalysed by NAD+ kinase: A4V09_03785.
  NAD+ <=> Nicotinamide. NAD+ + Histone N6-acetyl-L-lysine + H2O <=> Nicotinamide + Histone-L-lysine + O-Acetyl-ADP-ribose + H+ (R10633, EC 2.3.1.286). Catalysed by NAD-dependent protein deacetylase/lipoamidase: A4V09_02120, A4V09_04540, A4V09_08835.
  NAD+ <=> Nicotinamide. NAD+ + Protein N6-acetyl-L-lysine + H2O <=> Nicotinamide + Protein lysine + O-Acetyl-ADP-ribose + H+ (R10634, EC 2.3.1.286). Catalysed by NAD-dependent protein deacetylase/lipoamidase: A4V09_02120, A4V09_04540, A4V09_08835.
  dGDP <=> dGTP. dGTP + Pyruvate <=> dGDP + Phosphoenolpyruvate (R01858, EC 2.7.1.40). Catalysed by pyruvate kinase: A4V09_12325.
  dGDP <=> dGMP. ATP + dGMP <=> ADP + dGDP (R02090, EC 2.7.4.8). Catalysed by guanylate kinase: A4V09_07860, A4V09_20490.
  dCDP <=> dCMP. ATP + dCMP <=> ADP + dCDP (R01665, EC 2.7.4.25). Catalysed by CMP/dCMP kinase: A4V09_05905, A4V09_06825.
  1,4-beta-D-Mannan <=> D-Mannose. 1,4-beta-D-Mannan + (n-1) H2O <=> n D-Mannose (R01332, EC 3.2.1.78). Catalysed by mannan endo-1,4-beta-mannosidase: A4V09_07525.
  L-Alanine <=> Pyruvate. L-Alanine + NAD+ + H2O <=> Pyruvate + Ammonia + NADH + H+ (R00396, EC 1.4.1.1). Catalysed by alanine dehydrogenase: A4V09_01680.
  L-Alanine <=> D-Alanine (R00401, EC 5.1.1.1). Catalysed by alanine racemase: A4V09_07765.
  Formylmethanofuran <=> Formate. Formylmethanofuran + H2O <=> Formate + Methanofuran (R08060, EC 1.2.7.12). Catalysed by formylmethanofuran dehydrogenase subunit E: A4V09_17810.
  Formate <=> CO2. Formate + Coenzyme F420 <=> CO2 + Reduced coenzyme F420 (R10797, EC 1.17.98.3). Catalysed by formate dehydrogenase (coenzyme F420) beta subunit: A4V09_16705.
  4-Guanidinobutanamide <=> 4-Guanidinobutanoate. 4-Guanidinobutanamide + H2O <=> 4-Guanidinobutanoate + Ammonia (R03180, EC 3.5.1.4). Catalysed by amidase: A4V09_07510, A4V09_20970.
  Indole <=> L-Tryptophan. L-Serine + Indole <=> L-Tryptophan + H2O (R00674, EC 4.2.1.20). Catalysed by tryptophan synthase alpha chain: A4V09_05865; tryptophan synthase beta chain: A4V09_05860; tryptophan synthase beta chain: A4V09_04335, A4V09_10055.
  2-Dehydro-3-deoxy-D-gluconate <=> (4S)-4,6-Dihydroxy-2,5-dioxohexanoate. 2-Dehydro-3-deoxy-D-gluconate + NAD+ <=> (4S)-4,6-Dihydroxy-2,5-dioxohexanoate + NADH + H+ (R01542, EC 1.1.1.127). Catalysed by 2-dehydro-3-deoxy-D-gluconate 5-dehydrogenase: A4V09_03460, A4V09_20420.
  O-Phospho-L-serine <=> L-Cysteine. O-Phospho-L-serine + Hydrogen sulfide <=> L-Cysteine + Orthophosphate (R07274, EC 2.5.1.47). Catalysed by cysteine synthase: A4V09_11440, A4V09_21485.
  dTTP <=> dTMP. dTTP + H2O <=> dTMP + Diphosphate (R11323, EC 3.6.1.-). Catalysed by nucleoside triphosphate pyrophosphatase: A4V09_09985.
  Thymidine <=> dTMP. dTMP + H2O <=> Thymidine + Orthophosphate (R01569, EC 3.1.3.5). Catalysed by 5'-nucleotidase / UDP-sugar diphosphatase: A4V09_22510.
  Biotin <=> Biotinyl-5'-AMP. ATP + Biotin <=> Diphosphate + Biotinyl-5'-AMP (R01074, EC 6.3.4.15). Catalysed by BirA family transcriptional regulator, biotin operon repressor / biotin---[acetyl-CoA-carboxylase] ligase: A4V09_14810, A4V09_19045.
  Biotinyl-5'-AMP <=> Holo-[carboxylase]. Biotinyl-5'-AMP + Apo-[carboxylase] <=> AMP + Holo-[carboxylase] (R05145, EC 6.3.4.15). Catalysed by BirA family transcriptional regulator, biotin operon repressor / biotin---[acetyl-CoA-carboxylase] ligase: A4V09_14810, A4V09_19045.
  Starch <=> Dextrin. Starch <=> Dextrin + Maltose (R02112, EC 3.2.1.133). Catalysed by cyclomaltodextrinase / maltogenic alpha-amylase / neopullulanase: A4V09_20790.
  Cyclomaltodextrin <=> Maltodextrin. Cyclomaltodextrin + H2O <=> Maltodextrin (R03122, EC 3.2.1.54). Catalysed by cyclomaltodextrinase / maltogenic alpha-amylase / neopullulanase: A4V09_20790.
  Maltodextrin <=> Maltose. Maltodextrin + H2O <=> Maltose (R11262, EC 3.2.1.133). Catalysed by cyclomaltodextrinase / maltogenic alpha-amylase / neopullulanase: A4V09_20790.
  Maltose <=> D-Glucose. Maltose + H2O <=> 2 D-Glucose (R00028, EC 3.2.1.20). Catalysed by alpha-glucosidase: A4V09_13295, A4V09_16015.
  Maltose <=> D-Glucose. Amylose + n D-Glucose <=> n Maltose (R05196, EC 2.4.1.25). Catalysed by 4-alpha-glucanotransferase: A4V09_02085, A4V09_11040.
  Tetrahydrobiopterin <=> 7,8-Dihydrobiopterin. Tetrahydrobiopterin + NADP+ <=> 7,8-Dihydrobiopterin + NADPH + H+ (R11765, EC 1.5.1.3). Catalysed by dihydrofolate reductase: A4V09_14790.
  Naringenin 7-O-beta-D-glucoside <=> Naringin. Naringin + H2O <=> Naringenin 7-O-beta-D-glucoside + beta-L-Rhamnose (R13064, EC 3.2.1.40). Catalysed by alpha-L-rhamnosidase: A4V09_14555, A4V09_16550.
  Naringenin <=> Naringenin 7-O-beta-D-glucoside. Naringenin 7-O-beta-D-glucoside + H2O <=> Naringenin + beta-D-Glucose (R13081, EC 3.2.1.21). Catalysed by beta-glucosidase: A4V09_02100, A4V09_09430, A4V09_16050, A4V09_16115, A4V09_21990, A4V09_22630; beta-glucosidase: A4V09_17960.
  N-Acetylneuraminate <=> N-Acetyl-D-mannosamine. N-Acetylneuraminate <=> N-Acetyl-D-mannosamine + Pyruvate (R01811, EC 4.1.3.3). Catalysed by N-acetylneuraminate lyase: A4V09_19715.
  (S)-4-Hydroxymandelonitrile <=> Dhurrin. Dhurrin + H2O <=> (S)-4-Hydroxymandelonitrile + beta-D-Glucose (R10035, EC 3.2.1.21). Catalysed by beta-glucosidase: A4V09_02100, A4V09_09430, A4V09_16050, A4V09_16115, A4V09_21990, A4V09_22630; beta-glucosidase: A4V09_17960.
  Galactosylceramide <=> GM4. Galactosylceramide + N-Acetylneuraminate <=> GM4 + H2O (R04018, EC 3.2.1.18). Catalysed by sialidase-1: A4V09_13825.
  L-Ribulose 5-phosphate <=> L-Ribulose. ATP + L-Ribulose <=> ADP + L-Ribulose 5-phosphate (R02439, EC 2.7.1.16). Catalysed by L-ribulokinase: A4V09_12675.
  S-(Hydroxymethyl)glutathione <=> S-Formylglutathione. S-(Hydroxymethyl)glutathione + NAD+ <=> S-Formylglutathione + NADH + H+ (R06983, EC 1.1.1.284). Catalysed by S-(hydroxymethyl)glutathione dehydrogenase / alcohol dehydrogenase: A4V09_11755.
  Methylamine <=> N-Methyl-L-glutamate. Methylamine + L-Glutamate <=> Ammonia + N-Methyl-L-glutamate (R01586, EC 2.1.1.21). Catalysed by methylamine---glutamate N-methyltransferase subunit C: A4V09_20620.
  Molybdoenzyme molybdenum cofactor <=> Cytidylyl molybdenum cofactor. Molybdoenzyme molybdenum cofactor + CTP <=> Cytidylyl molybdenum cofactor + Diphosphate (R11582, EC 2.7.7.76). Catalysed by molybdenum cofactor cytidylyltransferase: A4V09_21820.
  Propanoate <=> Propanoyl-CoA. ATP + Propanoate + CoA <=> ADP + Orthophosphate + Propanoyl-CoA (R00920, EC 6.2.1.13). Catalysed by acetate---CoA ligase (ADP-forming): A4V09_12810.
  Propanoate <=> Propanoyl phosphate. ATP + Propanoate <=> ADP + Propanoyl phosphate (R01353, EC 2.7.2.1). Catalysed by acetate kinase: A4V09_05045.
  D-Tagatose 6-phosphate <=> D-Tagatose 1,6-bisphosphate. D-Tagatose 6-phosphate + ATP <=> D-Tagatose 1,6-bisphosphate + ADP (R03236, EC 2.7.1.11). Catalysed by 6-phosphofructokinase 1: A4V09_19120; ATP-dependent phosphofructokinase / diphosphate-dependent phosphofructokinase: A4V09_03215, A4V09_10130, A4V09_16885.
  D-Tagatose 6-phosphate <=> D-Tagatose 1,6-bisphosphate. CTP + D-Tagatose 6-phosphate <=> CDP + D-Tagatose 1,6-bisphosphate (R03237, EC 2.7.1.11). Catalysed by 6-phosphofructokinase 1: A4V09_19120.
  D-Tagatose 6-phosphate <=> D-Tagatose 1,6-bisphosphate. UTP + D-Tagatose 6-phosphate <=> UDP + D-Tagatose 1,6-bisphosphate (R03238, EC 2.7.1.11). Catalysed by 6-phosphofructokinase 1: A4V09_19120.
  D-Tagatose 6-phosphate <=> D-Tagatose 1,6-bisphosphate. ITP + D-Tagatose 6-phosphate <=> IDP + D-Tagatose 1,6-bisphosphate (R03239, EC 2.7.1.11). Catalysed by 6-phosphofructokinase 1: A4V09_19120.
  myo-Inositol 4-phosphate <=> myo-Inositol. myo-Inositol 4-phosphate + H2O <=> myo-Inositol + Orthophosphate (R01186, EC 3.1.3.25). Catalysed by myo-inositol-1(or 4)-monophosphatase: A4V09_18635, A4V09_18865.
  4-Aminobutyraldehyde <=> 4-Aminobutanoate. 4-Aminobutyraldehyde + NADP+ + H2O <=> 4-Aminobutanoate + NADPH + H+ (R01986, EC 1.2.1.3). Catalysed by aldehyde dehydrogenase (NAD+): A4V09_09965.
  4-Aminobutyraldehyde <=> 4-Aminobutanoate. 4-Aminobutyraldehyde + NAD+ + H2O <=> 4-Aminobutanoate + NADH + H+ (R02549, EC 1.2.1.3). Catalysed by aldehyde dehydrogenase (NAD+): A4V09_09965.
  Putrescine <=> N-Acetylputrescine. Acetyl-CoA + Putrescine <=> CoA + N-Acetylputrescine (R01154, EC 2.3.1.57). Catalysed by diamine N-acetyltransferase: A4V09_17535.
  5-Hydroxy-N-formylkynurenine <=> 5-Hydroxykynurenine. 5-Hydroxy-N-formylkynurenine + H2O <=> 5-Hydroxykynurenine + Formate (R04911, EC 3.5.1.9). Catalysed by arylformamidase: A4V09_04640.
  3,4-Dihydroxymandelaldehyde <=> 3,4-Dihydroxyphenylethyleneglycol. 3,4-Dihydroxyphenylethyleneglycol + NAD+ <=> 3,4-Dihydroxymandelaldehyde + NADH + H+ (R04880, EC 1.1.1.1). Catalysed by S-(hydroxymethyl)glutathione dehydrogenase / alcohol dehydrogenase: A4V09_11755; acetaldehyde dehydrogenase / alcohol dehydrogenase: A4V09_22695.
  3'-Phosphoadenylyl sulfate <=> Adenylyl sulfate. 3'-Phosphoadenylyl sulfate + H2O <=> Adenylyl sulfate + Orthophosphate (R00508, EC 3.1.3.7). Catalysed by bifunctional oligoribonuclease and PAP phosphatase NrnA: A4V09_11650.
  D-Galactose <=> D-Tagatose (R13545, EC 5.3.1.4). Catalysed by L-arabinose isomerase: A4V09_15665.
  UDP-L-arabinose <=> UDP-L-arabinofuranose (R09009, EC 5.4.99.9). Catalysed by UDP-galactopyranose mutase: A4V09_02380.
  Arabinan <=> L-Arabinose. Arabinan + H2O <=> Arabinan + L-Arabinose (R01762, EC 3.2.1.55). Catalysed by alpha-L-arabinofuranosidase: A4V09_02775, A4V09_13700, A4V09_16270, A4V09_16295.
  Lactose <=> alpha-D-Glucose + D-Galactose. Lactose + H2O <=> alpha-D-Glucose + D-Galactose (R01678, EC 3.2.1.23). Catalysed by beta-galactosidase: A4V09_00020, A4V09_01530, A4V09_07455, A4V09_08790, A4V09_20760, A4V09_22860; evolved beta-galactosidase subunit alpha: A4V09_17690.
  Raffinose <=> Sucrose. Raffinose + H2O <=> D-Galactose + Sucrose (R01103, EC 3.2.1.22). Catalysed by alpha-galactosidase: A4V09_19295, A4V09_21135; alpha-galactosidase: A4V09_07585, A4V09_19485, A4V09_19585.
  Raffinose <=> Melibiose. Raffinose + H2O <=> Melibiose + D-Fructose (R02410, EC 3.2.1.26). Catalysed by beta-fructofuranosidase: A4V09_02005, A4V09_03190, A4V09_22405.
  Melibiose <=> D-Glucose. Melibiose + H2O <=> D-Galactose + D-Glucose (R01101, EC 3.2.1.22). Catalysed by alpha-galactosidase: A4V09_19295, A4V09_21135; alpha-galactosidase: A4V09_07585, A4V09_19485, A4V09_19585.
